# Sulfur metabolism - Helicobacter pylori 83
KEGG pathway hpx00920
Organism: Helicobacter pylori 83 (Prokaryotes > Bacteria > Campylobacterota > Helicobacter)
Derived from the reference map by orthology, which does not show that the pathway is active here.
Class: Metabolism > Energy metabolism

Cysteine biosynthesis, serine => cysteine (module M00021, complete in this genome)
1) L-Serine => O-Acetyl-L-serine. L-Serine + Acetyl-CoA <=> O-Acetyl-L-serine + CoA (R00586, EC 2.3.1.30). Catalysed by serine O-acetyltransferase: cysE (HMPREF0462_1223).
2) O-Acetyl-L-serine + Hydrogen sulfide => L-Cysteine. O-Acetyl-L-serine + Hydrogen sulfide <=> L-Cysteine + Acetate (R00897, EC 2.5.1.47). Catalysed by cysteine synthase: HMPREF0462_0162.

Modules complete in this genome
* Cysteine biosynthesis, serine => cysteine (M00021)
